Lactobacillus sp. UBA5815 (Tjmoutinho/Lactobacillus): Thiamine metabolism
Organism: Lactobacillus sp. UBA5815
6 reactions and 6 genes.
The model file names no subsystems; reactions are grouped by the subsystem or pathway that their identifiers have in BiGG, VMH, KEGG or MetaCyc, so a group may be only a fragment of its pathway.

1. ATP:4-amino-5-hydroxymethyl-2-methylpyrimidine 5-phosphotransferase, EC 2.7.1.49
   ATP + Toxopyrimidine ⇌ ADP + H+ + 4-Amino-5-phosphomethyl-2-methylpyrimidine  (cytosol)
   Genes: 1946731_._3_._peg_._1049 or 1946731_._3_._peg_._892

2. ATP:4-amino-2-methyl-5-phosphomethylpyrimidine phosphotransferase, EC 2.7.4.7
   ATP + H+ + 4-Amino-5-phosphomethyl-2-methylpyrimidine ⇌ ADP + 4-Amino-2-methyl-5-diphosphomethylpyrimidine  (cytosol)
   Genes: 1946731_._3_._peg_._1049 or 1946731_._3_._peg_._892

3. 2-methyl-4-amino-5-hydroxymethylpyrimidine-diphosphate:4-methyl-5-(2-phosphoethyl)-thiazole 2-methyl-4-aminopyridine-5-methenyltransferase, EC 2.5.1.3
   4-Methyl-5--2-phosphoethyl-thiazole + 4-Amino-2-methyl-5-diphosphomethylpyrimidine ⇌ PPi + Thiamine phosphate  (cytosol)
   Genes: 1946731_._3_._peg_._891

4. ATP:thiamin-phosphate phosphotransferase, EC 2.7.4.16
   ATP + H+ + Thiamine phosphate ⇌ ADP + TPP  (cytosol)
   Genes: 1946731_._3_._peg_._273

5. ATP:thiamine diphosphotransferase, EC 2.7.6.2
   ATP + Thiamin ⇌ AMP + TPP + H+  (cytosol)
   Genes: 1946731_._3_._peg_._737

6. ATP:4-methyl-5-(2-hydroxyethyl)-thiazole 2-phosphotransferase, EC 2.7.1.50
   ATP + 4-Methyl-5--2-hydroxyethyl-thiazole ⇌ ADP + H+ + 4-Methyl-5--2-phosphoethyl-thiazole  (cytosol)
   Genes: 1946731_._3_._peg_._893